A KEGG organism pathway
Organism: Dietzia kunjamensis (Prokaryotes > Bacteria > Actinomycetota > Dietzia)
Genes are placed on KEGG's reference pathway by orthology. The organism may not use every step.

[Reaction sequence 1]
(1) beta-D-Glucose 6-phosphate => D-Glucono-1,5-lactone 6-phosphate. beta-D-Glucose 6-phosphate + NADP+ <=> D-Glucono-1,5-lactone 6-phosphate + NADPH + H+ (R02736, EC 1.1.1.363, 1.1.1.49). Catalysed by glucose-6-phosphate 1-dehydrogenase: NHB83_04910, zwf (NHB83_07810). Alternatively: beta-D-Glucose 6-phosphate + NAD+ <=> D-Glucono-1,5-lactone 6-phosphate + NADH + H+ (R10907, EC 1.1.1.363). Catalysed by glucose-6-phosphate 1-dehydrogenase: NHB83_04910, zwf.
(2) D-Glucono-1,5-lactone 6-phosphate => 6-Phospho-D-gluconate. D-Glucono-1,5-lactone 6-phosphate + H2O <=> 6-Phospho-D-gluconate (R02035, EC 3.1.1.31). Catalysed by 6-phosphogluconolactonase: pgl (NHB83_07820).
(3) 6-Phospho-D-gluconate => D-Ribulose 5-phosphate. 6-Phospho-D-gluconate + NADP+ <=> D-Ribulose 5-phosphate + CO2 + NADPH + H+ (R01528, EC 1.1.1.44). Catalysed by 6-phosphogluconate dehydrogenase: gndA (NHB83_07235). Alternatively: 6-Phospho-D-gluconate + NAD+ <=> D-Ribulose 5-phosphate + CO2 + NADH + H+ (R10221, EC 1.1.1.343). Catalysed by 6-phosphogluconate dehydrogenase: gndA.
(4) D-Ribulose 5-phosphate <=> D-Xylulose 5-phosphate (R01529, EC 5.1.3.1). Catalysed by ribulose-phosphate 3-epimerase: rpe (NHB83_07890).
(5) From the product of step 3: D-Ribulose 5-phosphate <=> D-Ribose 5-phosphate. D-Ribose 5-phosphate <=> D-Ribulose 5-phosphate (R01056, EC 5.3.1.6). Catalysed by ribose 5-phosphate isomerase B: NHB83_05115.
(6) D-Ribose 5-phosphate + D-Xylulose 5-phosphate <=> Sedoheptulose 7-phosphate + D-Glyceraldehyde 3-phosphate. Sedoheptulose 7-phosphate + D-Glyceraldehyde 3-phosphate <=> D-Ribose 5-phosphate + D-Xylulose 5-phosphate (R01641, EC 2.2.1.1). Catalysed by transketolase: tkt (NHB83_07800).
(7) Sedoheptulose 7-phosphate + D-Glyceraldehyde 3-phosphate <=> D-Erythrose 4-phosphate + D-Fructose 6-phosphate (R08575, EC 2.2.1.2). Catalysed by transaldolase: tal (NHB83_07805).
(8) D-Erythrose 4-phosphate + D-Xylulose 5-phosphate <=> D-Fructose 6-phosphate + D-Glyceraldehyde 3-phosphate. D-Fructose 6-phosphate + D-Glyceraldehyde 3-phosphate <=> D-Erythrose 4-phosphate + D-Xylulose 5-phosphate (R01067, EC 2.2.1.1). Catalysed by transketolase: tkt.
(9) D-Fructose 6-phosphate <=> alpha-D-Glucose 6-phosphate. alpha-D-Glucose 6-phosphate <=> D-Fructose 6-phosphate (R13199, EC 5.3.1.9). Catalysed by glucose-6-phosphate isomerase: pgi (NHB83_11420).
(10) alpha-D-Glucose 6-phosphate <=> beta-D-Glucose 6-phosphate (R02739, EC 5.3.1.9). Catalysed by glucose-6-phosphate isomerase: pgi.

[Reaction sequence 2]
(1) alpha-D-Glucose => alpha-D-Glucose 6-phosphate. Polyphosphate + alpha-D-Glucose <=> Polyphosphate + alpha-D-Glucose 6-phosphate (R02189, EC 2.7.1.63). Catalysed by polyphosphate glucokinase: NHB83_07160.
(2) alpha-D-Glucose 6-phosphate <=> D-Fructose 6-phosphate. Reaction R13199 (pgi), as in step 9 of reaction sequence 1.
(3) D-Fructose 6-phosphate => D-Fructose 1,6-bisphosphate. ATP + D-Fructose 6-phosphate <=> ADP + D-Fructose 1,6-bisphosphate (R00756, EC 2.7.1.11). Catalysed by ATP-dependent phosphofructokinase / diphosphate-dependent phosphofructokinase: NHB83_09055.
(4) D-Fructose 1,6-bisphosphate <=> Glycerone phosphate + D-Glyceraldehyde 3-phosphate (R01068, EC 4.1.2.13). Catalysed by fructose-bisphosphate aldolase, class II: fbaA (NHB83_14505).
(5) Glycerone phosphate <=> D-Glyceraldehyde 3-phosphate. D-Glyceraldehyde 3-phosphate <=> Glycerone phosphate (R01015, EC 5.3.1.1). Catalysed by triosephosphate isomerase (TIM): tpiA (NHB83_07830).
(6) D-Glyceraldehyde 3-phosphate <=> 3-Phospho-D-glyceroyl phosphate. D-Glyceraldehyde 3-phosphate + Orthophosphate + NAD+ <=> 3-Phospho-D-glyceroyl phosphate + NADH + H+ (R01061, EC 1.2.1.12). Catalysed by glyceraldehyde 3-phosphate dehydrogenase (phosphorylating): gap (NHB83_07840).
(7) 3-Phospho-D-glyceroyl phosphate <=> 3-Phospho-D-glycerate. ATP + 3-Phospho-D-glycerate <=> ADP + 3-Phospho-D-glyceroyl phosphate (R01512, EC 2.7.2.3). Catalysed by phosphoglycerate kinase: NHB83_07835.
(8) 3-Phospho-D-glycerate <=> 2-Phospho-D-glycerate. 2-Phospho-D-glycerate <=> 3-Phospho-D-glycerate (R01518, EC 5.4.2.11). Catalysed by 2,3-bisphosphoglycerate-dependent phosphoglycerate mutase: NHB83_13895.
(9) 2-Phospho-D-glycerate <=> Phosphoenolpyruvate. 2-Phospho-D-glycerate <=> Phosphoenolpyruvate + H2O (R00658, EC 4.2.1.11). Catalysed by enolase 1/2/3: eno (NHB83_10375).
(10) Phosphoenolpyruvate => Pyruvate. ATP + Pyruvate <=> ADP + Phosphoenolpyruvate (R00200, EC 2.7.1.40). Catalysed by pyruvate kinase: pyk (NHB83_06635).

[Reaction sequence 3]
(1) Acetyl-CoA + Oxaloacetate <=> Citrate. Citrate + CoA <=> Acetyl-CoA + H2O + Oxaloacetate (R00351, EC 2.3.3.1). Catalysed by citrate synthase: NHB83_03815.
(2) Citrate => Isocitrate. Citrate <=> cis-Aconitate + H2O (R01325, EC 4.2.1.3). Catalysed by aconitate hydratase A / 2-methylisocitrate dehydratase: NHB83_07670, NHB83_12925. Then: Isocitrate <=> cis-Aconitate + H2O (R01900, EC 4.2.1.3). Catalysed by aconitate hydratase A / 2-methylisocitrate dehydratase: NHB83_07670, NHB83_12925. Alternatively: Citrate <=> Isocitrate (R01324, EC 4.2.1.3). Catalysed by aconitate hydratase A / 2-methylisocitrate dehydratase: NHB83_07670, NHB83_12925.
(3) Isocitrate => 2-Oxoglutarate. Isocitrate + NADP+ <=> Oxalosuccinate + NADPH + H+ (R01899, EC 1.1.1.42). Catalysed by isocitrate dehydrogenase: NHB83_04130, NHB83_09755. Then: Oxalosuccinate <=> 2-Oxoglutarate + CO2 (R00268, EC 1.1.1.42). Catalysed by isocitrate dehydrogenase: NHB83_04130, NHB83_09755. Alternatively: Isocitrate + NADP+ <=> 2-Oxoglutarate + CO2 + NADPH + H+ (R00267, EC 1.1.1.42). Catalysed by isocitrate dehydrogenase: NHB83_04130, NHB83_09755.
(4) 2-Oxoglutarate + Enzyme N6-(lipoyl)lysine => [Dihydrolipoyllysine-residue succinyltransferase] S-succinyldihydrolipoyllysine. 2-Oxoglutarate + Thiamin diphosphate <=> 3-Carboxy-1-hydroxypropyl-ThPP + CO2 (R00621, EC 1.2.4.2). Catalysed by multifunctional 2-oxoglutarate metabolism enzyme: NHB83_09365. Then: 3-Carboxy-1-hydroxypropyl-ThPP + Enzyme N6-(lipoyl)lysine <=> [Dihydrolipoyllysine-residue succinyltransferase] S-succinyldihydrolipoyllysine + Thiamin diphosphate (R03316, EC 1.2.4.2). Catalysed by multifunctional 2-oxoglutarate metabolism enzyme: NHB83_09365. Alternatively: 2-Oxoglutarate + Enzyme N6-(lipoyl)lysine <=> [Dihydrolipoyllysine-residue succinyltransferase] S-succinyldihydrolipoyllysine + CO2 (R01700, EC 1.2.4.2). Catalysed by multifunctional 2-oxoglutarate metabolism enzyme: NHB83_09365.
(5) [Dihydrolipoyllysine-residue succinyltransferase] S-succinyldihydrolipoyllysine => Succinyl-CoA + Enzyme N6-(dihydrolipoyl)lysine. Succinyl-CoA + Enzyme N6-(dihydrolipoyl)lysine <=> CoA + [Dihydrolipoyllysine-residue succinyltransferase] S-succinyldihydrolipoyllysine (R02570, EC 2.3.1.61). Catalysed by multifunctional 2-oxoglutarate metabolism enzyme: NHB83_09365.
(6) Enzyme N6-(dihydrolipoyl)lysine => Enzyme N6-(lipoyl)lysine. Enzyme N6-(dihydrolipoyl)lysine + NAD+ <=> Enzyme N6-(lipoyl)lysine + NADH + H+ (R07618, EC 1.8.1.4). Catalysed by dihydrolipoyl dehydrogenase: lpdA (NHB83_14090).
* Alternative to steps 4-5: 2-Oxoglutarate <=> Succinyl-CoA. 2 Reduced ferredoxin + Succinyl-CoA + CO2 + 2 H+ <=> 2 Oxidized ferredoxin + 2-Oxoglutarate + CoA (R01197, EC 1.2.7.11, 1.2.7.3). Catalysed by 2-oxoglutarate/2-oxoacid ferredoxin oxidoreductase subunit alpha: NHB83_02390; 2-oxoglutarate/2-oxoacid ferredoxin oxidoreductase subunit beta: NHB83_02385.
(7) Succinyl-CoA <=> Succinate. ATP + Succinate + CoA <=> ADP + Orthophosphate + Succinyl-CoA (R00405, EC 6.2.1.5). Catalysed by succinyl-CoA synthetase alpha subunit: sucD (NHB83_11385); succinyl-CoA synthetase beta subunit: sucC (NHB83_11390). Alternatively: Succinyl-CoA + Acetate <=> Acetyl-CoA + Succinate (R10343, EC 2.8.3.18). Catalysed by succinyl-CoA:acetate CoA-transferase: NHB83_11975.
(8) Succinate <=> Fumarate. Quinone + Succinate <=> Hydroquinone + Fumarate (R02164, EC 1.3.5.1). Catalysed by succinate dehydrogenase flavoprotein subunit: sdhA (NHB83_04195), NHB83_08790; succinate dehydrogenase iron-sulfur subunit: NHB83_04190, NHB83_08795; succinate dehydrogenase cytochrome b subunit: sdhC (NHB83_04205), NHB83_08785; succinate dehydrogenase membrane anchor subunit: NHB83_04200.
(9) Fumarate <=> (S)-Malate. (S)-Malate <=> Fumarate + H2O (R01082, EC 4.2.1.2). Catalysed by fumarate hydratase, class I: NHB83_09605; fumarate hydratase, class II: NHB83_09890.
(10) (S)-Malate => Oxaloacetate. (S)-Malate + NAD+ <=> Oxaloacetate + NADH + H+ (R00342, EC 1.1.1.37). Catalysed by malate dehydrogenase: NHB83_05230. Alternatively: (S)-Malate + Quinone <=> Oxaloacetate + Hydroquinone (R00361, EC 1.1.5.4). Catalysed by malate dehydrogenase (quinone): mqo (NHB83_08600).

[Reaction sequence 4]
(1) Acetyl-CoA + Oxaloacetate <=> Citrate. Reaction R00351 (NHB83_03815), as in step 1 of reaction sequence 3.
(2) Citrate => cis-Aconitate. Reaction R01325 (NHB83_07670, NHB83_12925), as in step 2 of reaction sequence 3.
(3) cis-Aconitate => Isocitrate. Reaction R01900 (NHB83_07670, NHB83_12925), as in step 2 of reaction sequence 3.
(4) Isocitrate => Glyoxylate. Isocitrate <=> Succinate + Glyoxylate (R00479, EC 4.1.3.1). Catalysed by isocitrate/methylisocitrate lyase: aceA (NHB83_14055).
(5) Acetyl-CoA + Glyoxylate <=> (S)-Malate. (S)-Malate + CoA <=> Acetyl-CoA + H2O + Glyoxylate (R00472, EC 2.3.3.9). Catalysed by malate synthase: NHB83_08385.
(6) (S)-Malate <=> Oxaloacetate. Reaction R00342 (NHB83_05230), as in step 10 of reaction sequence 3.

[Reaction sequence 5]
(1) Glycine + Lipoylprotein <=> [Protein]-S8-aminomethyldihydrolipoyllysine + CO2 (R03425, EC 1.4.4.2). Catalysed by glycine cleavage system P protein (glycine dehydrogenase): gcvP (NHB83_07040).
(2) [Protein]-S8-aminomethyldihydrolipoyllysine + Tetrahydrofolate <=> Dihydrolipoylprotein + 5,10-Methylenetetrahydrofolate + Ammonia (R04125, EC 2.1.2.10). Catalysed by glycine cleavage system T protein (aminomethyltransferase): gcvT (NHB83_05970).
(3) Dihydrolipoylprotein => Lipoylprotein. Dihydrolipoylprotein + NAD+ <=> Lipoylprotein + NADH + H+ (R03815, EC 1.8.1.4). Catalysed by dihydrolipoyl dehydrogenase: lpdA.
(4) From the substrate of step 2: Glycine + Tetrahydrofolate => Ammonia + 5,10-Methylenetetrahydrofolate. Glycine + Tetrahydrofolate + NAD+ <=> 5,10-Methylenetetrahydrofolate + Ammonia + CO2 + NADH + H+ (R01221, EC 1.4.1.27). Catalysed by glycine cleavage system P protein (glycine dehydrogenase): gcvP; dihydrolipoyl dehydrogenase: lpdA; glycine cleavage system T protein (aminomethyltransferase): gcvT; glycine cleavage system H protein: gcvH (NHB83_07015).

[Reaction sequence 6]
(1) 3-Phospho-D-glycerate => 3-Phosphonooxypyruvate. 3-Phospho-D-glycerate + NAD+ <=> 3-Phosphonooxypyruvate + NADH + H+ (R01513, EC 1.1.1.95). Catalysed by D-3-phosphoglycerate dehydrogenase / 2-oxoglutarate reductase: serA (NHB83_08990).
(2) 3-Phosphonooxypyruvate => O-Phospho-L-serine. O-Phospho-L-serine + 2-Oxoglutarate <=> 3-Phosphonooxypyruvate + L-Glutamate (R04173, EC 2.6.1.52). Catalysed by phosphoserine aminotransferase: serC (NHB83_03805).
(3) O-Phospho-L-serine => L-Serine. O-Phospho-L-serine + H2O <=> L-Serine + Orthophosphate (R00582, EC 3.1.3.3). Catalysed by phosphoserine phosphatase: serB (NHB83_04765).

[Reaction sequence 7]
(1) Propanoyl-CoA => (S)-Methylmalonyl-CoA. ATP + Propanoyl-CoA + HCO3- <=> ADP + Orthophosphate + (S)-Methylmalonyl-CoA (R01859, EC 6.4.1.3). Catalysed by acetyl-CoA/propionyl-CoA/long-chain acyl-CoA carboxylase, biotin carboxylase, biotin carboxyl carrier protein: NHB83_04295; acetyl-CoA/propionyl-CoA carboxylase carboxyl transferase subunit: NHB83_05785; propionyl-CoA/long-chain acyl-CoA carboxylase carboxyl transferase subunit: NHB83_04315; acyl-CoA carboxylase epsilon subunit: NHB83_04310.
(2) (S)-Methylmalonyl-CoA => (R)-Methylmalonyl-CoA. (R)-Methylmalonyl-CoA <=> (S)-Methylmalonyl-CoA (R02765, EC 5.1.99.1). Catalysed by methylmalonyl-CoA/ethylmalonyl-CoA epimerase: mce (NHB83_09170).
(3) (R)-Methylmalonyl-CoA <=> Succinyl-CoA (R00833, EC 5.4.99.2). Catalysed by methylmalonyl-CoA mutase: scpA (NHB83_07605), NHB83_07610.

[Reaction sequence 8]
(1) L-Serine => O-Acetyl-L-serine. L-Serine + Acetyl-CoA <=> O-Acetyl-L-serine + CoA (R00586, EC 2.3.1.30). Catalysed by serine O-acetyltransferase: cysE (NHB83_00985), NHB83_15665.
(2) O-Acetyl-L-serine + Hydrogen sulfide => L-Cysteine. O-Acetyl-L-serine + Hydrogen sulfide <=> L-Cysteine + Acetate (R00897, EC 2.5.1.47). Catalysed by cysteine synthase: cysK (NHB83_00990).

[Reaction sequence 9]
(1) Acetyl-CoA <=> Acetyl phosphate. Acetyl-CoA + Orthophosphate <=> CoA + Acetyl phosphate (R00230, EC 2.3.1.8). Catalysed by phosphate acetyltransferase: pta (NHB83_14330).
(2) Acetyl phosphate <=> Acetate. ATP + Acetate <=> ADP + Acetyl phosphate (R00315, EC 2.7.2.1). Catalysed by acetate kinase: NHB83_14325.

[Reaction sequence 10 (genes listed for only part of it)]
(1) Acetyl-CoA <=> Pyruvate. 2 Reduced ferredoxin + Acetyl-CoA + CO2 + 2 H+ <=> 2 Oxidized ferredoxin + Pyruvate + CoA (R01196, EC 1.2.7.11). Catalysed by 2-oxoglutarate/2-oxoacid ferredoxin oxidoreductase subunit alpha: NHB83_02390; 2-oxoglutarate/2-oxoacid ferredoxin oxidoreductase subunit beta: NHB83_02385.
(2) Pyruvate => Phosphoenolpyruvate. ATP + Pyruvate + H2O <=> AMP + Phosphoenolpyruvate + Orthophosphate (R00199, EC 2.7.9.2). Catalysed by pyruvate, water dikinase: ppsA (NHB83_14725).
(3) Phosphoenolpyruvate => Oxaloacetate. Orthophosphate + Oxaloacetate <=> H2O + Phosphoenolpyruvate + CO2 (R00345, EC 4.1.1.31). Catalysed by phosphoenolpyruvate carboxylase: ppc (NHB83_00595).
(4) Oxaloacetate <=> (S)-Malate. Reaction R00342 (NHB83_05230), as in step 10 of reaction sequence 3.
(5) (S)-Malate <=> Fumarate. Reaction R01082 (NHB83_09605, NHB83_09890), as in step 9 of reaction sequence 3.
(6) Fumarate <=> Succinate. Reaction R02164 (sdhA, NHB83_08790, NHB83_04190, NHB83_08795, sdhC, NHB83_08785, NHB83_04200), as in step 8 of reaction sequence 3.
(7) Succinate <=> Succinyl-CoA. Reaction R00405 (sucD, sucC), as in step 7 of reaction sequence 3.
(8) Succinyl-CoA => Succinate semialdehyde. Reaction R09280. No gene is listed for this step.
(9) Succinate semialdehyde <=> 4-Hydroxybutanoic acid. 4-Hydroxybutanoic acid + NADP+ <=> Succinate semialdehyde + H+ + NADPH (R09281, EC 1.1.1.-). Catalysed by succinate semialdehyde reductase (NADPH): NHB83_09965.
(10) 4-Hydroxybutanoic acid => 4-Hydroxybutyryl-CoA. Reaction R09279. No gene is listed for this step.
(11) 4-Hydroxybutyryl-CoA <=> Crotonoyl-CoA. Reaction R10782. No gene is listed for this step.
(12) Crotonoyl-CoA <=> (S)-3-Hydroxybutanoyl-CoA. (S)-3-Hydroxybutanoyl-CoA <=> Crotonoyl-CoA + H2O (R03026, EC 4.2.1.17). Catalysed by 3-hydroxyacyl-CoA dehydrogenase / enoyl-CoA hydratase / 3-hydroxybutyryl-CoA epimerase: NHB83_03675.
(13) (S)-3-Hydroxybutanoyl-CoA <=> Acetoacetyl-CoA. (S)-3-Hydroxybutanoyl-CoA + NAD+ <=> Acetoacetyl-CoA + NADH + H+ (R01975, EC 1.1.1.35). Catalysed by 3-hydroxyacyl-CoA dehydrogenase / enoyl-CoA hydratase / 3-hydroxybutyryl-CoA epimerase: NHB83_03675.
(14) Acetoacetyl-CoA <=> Acetyl-CoA. 2 Acetyl-CoA <=> CoA + Acetoacetyl-CoA (R00238, EC 2.3.1.9). Catalysed by acetyl-CoA C-acetyltransferase: NHB83_03160, NHB83_03670, NHB83_05205, NHB83_09165, NHB83_09905, NHB83_09910, NHB83_10095, NHB83_14740.

[Reaction sequence 11 (genes listed for only part of it)]
(1) CO2 + D-Ribulose 1,5-bisphosphate => 3-Phospho-D-glycerate. Reaction R00024. No gene is listed for this step.
(2) 3-Phospho-D-glycerate <=> 3-Phospho-D-glyceroyl phosphate. Reaction R01512 (NHB83_07835), as in step 7 of reaction sequence 2.
(3) 3-Phospho-D-glyceroyl phosphate <=> D-Glyceraldehyde 3-phosphate. Reaction R01061 (gap), as in step 6 of reaction sequence 2.
(4) D-Glyceraldehyde 3-phosphate <=> Glycerone phosphate. Reaction R01015 (tpiA), as in step 5 of reaction sequence 2.
(5) D-Glyceraldehyde 3-phosphate + Glycerone phosphate <=> D-Fructose 1,6-bisphosphate. Reaction R01068 (fbaA), as in step 4 of reaction sequence 2.
(6) D-Fructose 1,6-bisphosphate => D-Fructose 6-phosphate. D-Fructose 1,6-bisphosphate + H2O <=> D-Fructose 6-phosphate + Orthophosphate (R00762, EC 3.1.3.11). Catalysed by fructose-1,6-bisphosphatase II: glpX (NHB83_09885).
(7) D-Fructose 6-phosphate + D-Glyceraldehyde 3-phosphate <=> D-Erythrose 4-phosphate + D-Xylulose 5-phosphate. Reaction R01067 (tkt), as in step 8 of reaction sequence 1.
(8) D-Erythrose 4-phosphate + Glycerone phosphate => Sedoheptulose 1,7-bisphosphate. Sedoheptulose 1,7-bisphosphate <=> Glycerone phosphate + D-Erythrose 4-phosphate (R01829, EC 4.1.2.13). Catalysed by fructose-bisphosphate aldolase, class II: fbaA.
(9) From the product of step 7: D-Erythrose 4-phosphate + D-Fructose 6-phosphate <=> Sedoheptulose 7-phosphate + D-Glyceraldehyde 3-phosphate. Reaction R08575 (tal), as in step 7 of reaction sequence 1.
(10) From the product of step 8: Sedoheptulose 1,7-bisphosphate => Sedoheptulose 7-phosphate. Reaction R01845. No gene is listed for this step.
(11) Sedoheptulose 7-phosphate + D-Glyceraldehyde 3-phosphate <=> D-Ribose 5-phosphate + D-Xylulose 5-phosphate. Reaction R01641 (tkt), as in step 6 of reaction sequence 1.
(12) D-Ribose 5-phosphate <=> D-Ribulose 5-phosphate. Reaction R01056 (NHB83_05115), as in step 5 of reaction sequence 1.
(13) From the product of step 11: D-Xylulose 5-phosphate <=> D-Ribulose 5-phosphate. Reaction R01529 (rpe), as in step 4 of reaction sequence 1.
(14) D-Ribulose 5-phosphate => D-Ribulose 1,5-bisphosphate. Reaction R01523. No gene is listed for this step.

[Further reactions]
* Acetyl-CoA => Malonyl-CoA. ATP + Acetyl-CoA + HCO3- <=> ADP + Orthophosphate + Malonyl-CoA (R00742, EC 6.4.1.2). Catalysed by acetyl-CoA carboxylase biotin carboxyl carrier protein: NHB83_04500; acetyl-CoA/propionyl-CoA/long-chain acyl-CoA carboxylase, biotin carboxylase, biotin carboxyl carrier protein: NHB83_04295; acetyl-CoA/propionyl-CoA carboxylase carboxyl transferase subunit: NHB83_05785.
* 3-Hydroxypropionyl-CoA => Propenoyl-CoA. 3-Hydroxypropionyl-CoA <=> Propenoyl-CoA + H2O (R03045, EC 4.2.1.17). Catalysed by 3-hydroxyacyl-CoA dehydrogenase / enoyl-CoA hydratase / 3-hydroxybutyryl-CoA epimerase: NHB83_03675.
* 2-Methylfumaryl-CoA <=> 3-Methylfumaryl-CoA (R09283, EC 5.4.1.3). Catalysed by 2-methylfumaryl-CoA isomerase: NHB83_09955.
* (2S)-Ethylmalonyl-CoA <=> (2R)-Ethylmalonyl-CoA (R09979, EC 5.1.99.1). Catalysed by methylmalonyl-CoA/ethylmalonyl-CoA epimerase: mce.
* Hydrogen peroxide => Oxygen. 2 Hydrogen peroxide <=> Oxygen + 2 H2O (R00009, EC 1.11.1.6). Catalysed by catalase: NHB83_00495, NHB83_02165.
* Glycine => L-Serine. 5,10-Methylenetetrahydrofolate + Glycine + H2O <=> Tetrahydrofolate + L-Serine (R00945, EC 2.1.2.1). Catalysed by glycine hydroxymethyltransferase: NHB83_10010.
* Acetate => Acetyl-CoA. ATP + Acetate + CoA <=> AMP + Diphosphate + Acetyl-CoA (R00235, EC 6.2.1.1). Catalysed by acetyl-CoA synthetase: acs (NHB83_02310), NHB83_03370, NHB83_12015, NHB83_13495.
* 10-Formyltetrahydrofolate => 5,10-Methenyltetrahydrofolate. 5,10-Methenyltetrahydrofolate + H2O <=> 10-Formyltetrahydrofolate + H+ (R01655, EC 3.5.4.9). Catalysed by methylenetetrahydrofolate dehydrogenase (NADP+) / methenyltetrahydrofolate cyclohydrolase: NHB83_04105.
* 5,10-Methenyltetrahydrofolate => 5,10-Methylenetetrahydrofolate. 5,10-Methylenetetrahydrofolate + NADP+ <=> 5,10-Methenyltetrahydrofolate + NADPH (R01220, EC 1.5.1.5). Catalysed by methylenetetrahydrofolate dehydrogenase (NADP+) / methenyltetrahydrofolate cyclohydrolase: NHB83_04105.
* 5,10-Methylenetetrahydrofolate => 5-Methyltetrahydrofolate. 5-Methyltetrahydrofolate + NAD+ <=> 5,10-Methylenetetrahydrofolate + NADH + H+ (R07168, EC 1.5.1.54). Catalysed by methylenetetrahydrofolate reductase (NADH): metF (NHB83_06150).
* Propanoyl-CoA => Propenoyl-CoA. Propanoyl-CoA + Oxygen <=> Propenoyl-CoA + Hydrogen peroxide (R12356, EC 1.3.3.6). Catalysed by acyl-CoA oxidase: NHB83_02220.
* 3-Oxopropanoate => Acetyl-CoA. 3-Oxopropanoate + CoA + NAD+ <=> Acetyl-CoA + CO2 + NADH + H+ (R00705, EC 1.2.1.18, 1.2.1.27). Catalysed by malonate-semialdehyde dehydrogenase (acetylating) / methylmalonate-semialdehyde dehydrogenase: NHB83_12010.
* 3-Oxopropanoate => Acetyl-CoA. 3-Oxopropanoate + CoA + NADP+ <=> Acetyl-CoA + CO2 + NADPH + H+ (R00706, EC 1.2.1.18). Catalysed by malonate-semialdehyde dehydrogenase (acetylating) / methylmalonate-semialdehyde dehydrogenase: NHB83_12010.
* D-Ribose 5-phosphate <=> 5-Phospho-alpha-D-ribose 1-diphosphate. ATP + D-Ribose 5-phosphate <=> AMP + 5-Phospho-alpha-D-ribose 1-diphosphate (R01049, EC 2.7.6.1). Catalysed by ribose-phosphate pyrophosphokinase: NHB83_11020.
* 2-Oxoglutarate <=> L-Glutamate. L-Glutamate + NADP+ + H2O <=> 2-Oxoglutarate + Ammonia + NADPH + H+ (R00248, EC 1.4.1.3). Catalysed by glutamate dehydrogenase (NAD(P)+): NHB83_02850.
* (Z)-But-2-ene-1,2,3-tricarboxylate <=> (2S,3R)-3-Hydroxybutane-1,2,3-tricarboxylate. (2S,3R)-3-Hydroxybutane-1,2,3-tricarboxylate <=> (Z)-But-2-ene-1,2,3-tricarboxylate + H2O (R04425, EC 4.2.1.99). Catalysed by aconitate hydratase A / 2-methylisocitrate dehydratase: NHB83_07670, NHB83_12925.
* Pyruvate => Acetyl-CoA. Pyruvate + CoA + NAD+ <=> Acetyl-CoA + CO2 + NADH + H+ (R00209, EC 1.2.1.104). Catalysed by pyruvate dehydrogenase E1 component: aceE (NHB83_05805); dihydrolipoyl dehydrogenase: lpdA; pyruvate dehydrogenase E2 component (dihydrolipoyllysine-residue acetyltransferase): sucB (NHB83_05955).
* Butanoyl-CoA => Crotonoyl-CoA. Butanoyl-CoA + FAD <=> FADH2 + Crotonoyl-CoA (R01175, EC 1.3.3.6). Catalysed by acyl-CoA oxidase: NHB83_02220.
* (S)-3-Hydroxybutanoyl-CoA <=> Acetoacetyl-CoA. (S)-3-Hydroxybutanoyl-CoA + NADP+ <=> Acetoacetyl-CoA + NADPH + H+ (R01976, EC 1.1.1.157). Catalysed by 3-hydroxybutyryl-CoA dehydrogenase: NHB83_14050.
* 2-Oxoglutarate => Succinyl-CoA. 2-Oxoglutarate + CoA + NAD+ <=> Succinyl-CoA + CO2 + NADH + H+ (R08549, EC 1.2.1.105). Catalysed by dihydrolipoyl dehydrogenase: lpdA; multifunctional 2-oxoglutarate metabolism enzyme: NHB83_09365.
* alpha-D-Glucose 6-phosphate <=> beta-D-Fructose 6-phosphate (R02740, EC 5.3.1.9). Catalysed by glucose-6-phosphate isomerase: pgi.
* L-Serine => Ammonia + Pyruvate. L-Serine <=> Pyruvate + Ammonia (R00220, EC 4.3.1.19). Catalysed by threonine dehydratase: ilvA (NHB83_06325).
* Formate => CO2. Formate + NAD+ <=> H+ + CO2 + NADH (R00519, EC 1.17.1.9). Catalysed by formate dehydrogenase major subunit: NHB83_16945; formate dehydrogenase iron-sulfur subunit: NHB83_16950.
* D-Gluconic acid => 6-Phospho-D-gluconate. ATP + D-Gluconic acid <=> ADP + 6-Phospho-D-gluconate (R01737, EC 2.7.1.12). Catalysed by gluconokinase: NHB83_04900.
* Formaldehyde => Formate. 2 Formaldehyde + H2O <=> Formate + Methanol (R00614, EC 1.2.98.1). Catalysed by formaldehyde dismutase / methanol dehydrogenase: mdo (NHB83_01010).
* Formamide => Formate + Ammonia. Formamide + H2O <=> Formate + Ammonia (R00524, EC 3.5.1.49). Catalysed by formamidase: NHB83_00400.

Name of this pathway: Carbon metabolism - Dietzia kunjamensis
KEGG pathway dkn01200
Class: Pathway map

[Modules complete in this genome]
* Serine biosynthesis, glycerate-3P => serine (M00020)
* Cysteine biosynthesis, serine => cysteine (M00021)
* Citrate cycle, first carbon oxidation, oxaloacetate => 2-oxoglutarate (M00010)
* Citrate cycle, second carbon oxidation, 2-oxoglutarate => oxaloacetate (M00011)
* Glyoxylate cycle (M00012)
* Glycolysis, core module involving three-carbon compounds (M00002)
* Pentose phosphate pathway (Pentose phosphate cycle) (M00004)
* PRPP biosynthesis, ribose-5P => PRPP (M00005)
* Pentose phosphate pathway, oxidative phase, glucose-6P => ribulose-5P (M00006)
* Glycolysis (Embden-Meyerhof pathway), glucose => pyruvate (M00001)
* Pentose phosphate pathway, non-oxidative phase, fructose-6P => ribose-5P (M00007)
* Citrate cycle (TCA cycle, Krebs cycle) (M00009)
* Propanoyl-CoA metabolism, propanoyl-CoA => succinyl-CoA (M00741)
* Glycine cleavage system (M00621)
* Phosphate acetyltransferase-acetate kinase pathway, acetyl-CoA => acetate (M00579)
* CAM (Crassulacean acid metabolism), dark (M00168)
* Pyruvate oxidation, pyruvate => acetyl-CoA (M00307)
